Sterol biosynthesis in an organism or community that the file does not name
Subsystem of S. cerevisiae genome-scale model (desmondlun/MOST), a genome-scale metabolic model of an organism or community that the file does not name. It holds 34 reactions.

1. Mevalonate kinase (ERG12_1), EC 2.7.1.36
   (R)-mevalonate + ATP -> (R)-5-phosphomevalonate + ADP  (cytosol)

2. Phosphomevalonate kinase (ERG8), EC 2.7.4.2
   (R)-5-phosphomevalonate + ATP -> (R)-5-diphosphomevalonate + ADP  (cytosol)

3. Diphosphomevalonate decarboxylase (MVD1), EC 4.1.1.33
   (R)-5-diphosphomevalonate + ATP -> ADP + CO2 + isopentenyl diphosphate + phosphate  (cytosol)

4. Dimethylallyltranstransferase (ERG20_1), EC 2.5.1.1
   dimethylallyl diphosphate + isopentenyl diphosphate -> geranyl diphosphate + diphosphate  (cytosol)

5. Geranyltranstransferase (ERG20_2), EC 2.5.1.10
   geranyl diphosphate + isopentenyl diphosphate -> diphosphate + 2-trans,6-trans-farnesyl diphosphate  (cytosol)

6. Squalene synthetase (ERG9_1), EC 2.5.1.21
   2 2-trans,6-trans-farnesyl diphosphate -> presqualene diphosphate + diphosphate  (cytosol)

7. Squalene synthetase (ERG9_2), EC 2.5.1.21
   NADPH + presqualene diphosphate -> NADP(+) + diphosphate + squalene  (cytosol)

8. Squalene monooxygenase (ERG1), EC 1.14.99.7
   NADP(+) + oxygen + squalene -> (S)-2,3-epoxysqualene + NADPH  (cytosol)

9. Lanosterol synthase (ERG7), EC 5.4.99.7
   (S)-2,3-epoxysqualene -> lanosterol  (cytosol)

10. Cytochrome P450 51 (ERG11), EC 1.14.13.70
   lanosterol + NADPH + oxygen -> 4,4-dimethylcholesta-8,14,24-trienol + NADP(+)  (cytosol)

11. C-14 sterol reductase (ERG24), EC 1.3.1.70
   4,4-dimethylcholesta-8,14,24-trienol + NADPH -> 4,4-dimethylzymosterol + NADP(+)  (cytosol)

12. C-4 methylsterol oxidase (ERG25_1), EC 1.14.13.72
   4,4-dimethylzymosterol + 3 oxygen -> intermediate methylzymosterol I  (cytosol)

13. Sterol-4-alpha-carboxylate 3-dehydrogenase, decarboxylating (ERG26_1), EC 1.1.1.170
   intermediate methylzymosterol I -> CO2 + intermediate methylzymosterol II  (cytosol)

14. 3-keto-steroid reductase (ERG27_1), EC 1.1.1.270
   intermediate methylzymosterol II + NADPH -> 4alpha-methylzymosterol + NADP(+)  (cytosol)

15. C-4 methylsterol oxidase (ERG25_2), EC 1.14.13.72
   4alpha-methylzymosterol + 3 oxygen -> intermediate zymosterol I  (cytosol)

16. Sterol-4-alpha-carboxylate 3-dehydrogenase, decarboxylating (ERG26_2), EC 1.1.1.170
   intermediate zymosterol I -> CO2 + intermediate zymosterol II  (cytosol)

17. 3-keto-steroid reductase (ERG27_2), EC 1.1.1.270
   intermediate zymosterol II + NADPH -> NADP(+) + zymosterol  (cytosol)

18. 3-hydroxy-3-methylglutaryl-coenzyme A reductase 1 (HMG1), EC 1.1.1.34
   (R)-mevalonate + CoA + 2 NADP(+) <-> (S)-3-hydroxy-3-methylglutaryl-CoA + 2 NADPH  (cytosol)

19. 3-hydroxy-3-methylglutaryl-coenzyme A reductase 2 (HMG2), EC 1.1.1.34
   (R)-mevalonate + CoA + 2 NADP(+) <-> (S)-3-hydroxy-3-methylglutaryl-CoA + 2 NADPH  (cytosol)

20. Hydroxymethylglutaryl-CoA synthase (HMGS), EC 2.3.3.10
   (S)-3-hydroxy-3-methylglutaryl-CoA + CoA <-> acetoacetyl-CoA + acetyl-CoA  (cytosol)

21. Sterol 24-C-methyltransferase (ERG6), EC 2.1.1.41
   S-adenosyl-L-methionine + zymosterol -> fecosterol + S-adenosyl-L-homocysteine  (cytosol)

22. C-8 sterol isomerase (ERG2), EC 5.-.-.-
   fecosterol -> episterol  (cytosol)

23. C-5 sterol desaturase (ERG3), EC 1.3.3.-
   episterol + NADPH + oxygen -> 5,7,24(28)-ergostatrienol + NADP(+)  (cytosol)

24. Cytochrome P450 61 (ERG5), EC 1.14.14.-
   5,7,24(28)-ergostatrienol + NADPH + oxygen -> ergosta-5,7,22,24(28)-tetraen-3beta-ol + NADP(+)  (cytosol)

25. Delta(24(24(1)))-sterol reductase (ERG4), EC 1.3.1.71
   ergosta-5,7,22,24(28)-tetraen-3beta-ol + NADPH -> ergosterol + NADP(+)  (cytosol)

26. Sterol O-acyltransferase 1 (ARE1), EC 2.3.1.26
   acyl CoAs + ergosterol -> CoA + ergosterol ester  (cytosol)

27. Sterol esterase TGL1 (TGL1), EC 3.1.1.13
   ergosterol ester -> acyl acids + ergosterol  (cytosol)

28. Sterol O-acyltransferase 2 (ARE2), EC 2.3.1.26
   acyl CoAs + ergosterol -> CoA + ergosterol ester  (cytosol)

29. Sterol esterase 1 (YEH1)
   ergosterol ester -> acyl acids + ergosterol  (cytosol)

30. Sterol esterase 2 (YEH2), EC 3.1.1.13
   ergosterol ester -> acyl acids + ergosterol  (cytosol)

31. Isopentenyl-diphosphate Delta-isomerase (IDI1), EC 5.3.3.2
   isopentenyl diphosphate <-> dimethylallyl diphosphate  (cytosol)

32. Mevalonate kinase (ERG12_2), EC 2.7.1.36
   (R)-mevalonate + CTP -> (R)-5-phosphomevalonate + CDP  (cytosol)

33. Mevalonate kinase (ERG12_3), EC 2.7.1.36
   (R)-mevalonate + GTP -> (R)-5-phosphomevalonate + GDP  (cytosol)

34. Mevalonate kinase (ERG12_4), EC 2.7.1.36
   (R)-mevalonate + UTP -> (R)-5-phosphomevalonate + UDP  (cytosol)